A KEGG organism pathway
Organism: Streptomyces profundus (Prokaryotes > Bacteria > Actinomycetota > Streptomyces) (part 3 of 8)
Derived from the reference map by orthology, which does not show that the pathway is active here.

Reaction sequence 40:
Step 2: 2-(alpha-Hydroxyethyl)thiamine diphosphate + Enzyme N6-(lipoyl)lysine <=> [Dihydrolipoyllysine-residue acetyltransferase] S-acetyldihydrolipoyllysine + Thiamin diphosphate (R03270, EC 1.2.4.1). Catalysed by pyruvate dehydrogenase E1 component: aceE, K4G22_30250.
Step 3: [Dihydrolipoyllysine-residue acetyltransferase] S-acetyldihydrolipoyllysine => Acetyl-CoA + Enzyme N6-(dihydrolipoyl)lysine. Acetyl-CoA + Enzyme N6-(dihydrolipoyl)lysine <=> CoA + [Dihydrolipoyllysine-residue acetyltransferase] S-acetyldihydrolipoyllysine (R02569, EC 2.3.1.12). Catalysed by pyruvate dehydrogenase E2 component (dihydrolipoyllysine-residue acetyltransferase): sucB (K4G22_05580).
* Alternative to steps 1-3: Pyruvate <=> Acetyl-CoA. Pyruvate + CoA + NAD+ <=> Acetyl-CoA + CO2 + NADH + H+ (R00209, EC 1.2.1.104). Catalysed by pyruvate dehydrogenase E1 component: aceE, K4G22_30250; dihydrolipoyl dehydrogenase: lpdA; pyruvate dehydrogenase E2 component (dihydrolipoyllysine-residue acetyltransferase): sucB. Alternatively: 2 Reduced ferredoxin + Acetyl-CoA + CO2 + 2 H+ <=> 2 Oxidized ferredoxin + Pyruvate + CoA (R01196, EC 1.2.7.11). Catalysed by 2-oxoglutarate/2-oxoacid ferredoxin oxidoreductase subunit alpha: K4G22_11465; 2-oxoglutarate/2-oxoacid ferredoxin oxidoreductase subunit beta: K4G22_11470.
Step 4: Enzyme N6-(dihydrolipoyl)lysine <=> Enzyme N6-(lipoyl)lysine. Reaction R07618 (lpdA), as in step 6 of reaction sequence 2.

Reaction sequence 41:
Step 1: Phosphatidylethanolamine <=> Phosphatidyl-N-methylethanolamine. S-Adenosyl-L-methionine + Phosphatidylethanolamine <=> S-Adenosyl-L-homocysteine + Phosphatidyl-N-methylethanolamine (R02056, EC 2.1.1.17). Catalysed by phosphatidylethanolamine/phosphatidyl-N-methylethanolamine N-methyltransferase: K4G22_07785.
Step 2: Phosphatidyl-N-methylethanolamine <=> Phosphatidyl-N-dimethylethanolamine. S-Adenosyl-L-methionine + Phosphatidyl-N-methylethanolamine <=> S-Adenosyl-L-homocysteine + Phosphatidyl-N-dimethylethanolamine (R03424, EC 2.1.1.71). Catalysed by phosphatidylethanolamine/phosphatidyl-N-methylethanolamine N-methyltransferase: K4G22_07785.
Step 3: Phosphatidyl-N-dimethylethanolamine <=> Phosphatidylcholine. S-Adenosyl-L-methionine + Phosphatidyl-N-dimethylethanolamine <=> S-Adenosyl-L-homocysteine + Phosphatidylcholine (R01320, EC 2.1.1.71). Catalysed by phosphatidylethanolamine/phosphatidyl-N-methylethanolamine N-methyltransferase: K4G22_07785.

Reaction sequence 42:
Step 1: Phosphatidate <=> CDP-diacylglycerol. CTP + Phosphatidate <=> Diphosphate + CDP-diacylglycerol (R01799, EC 2.7.7.41). Catalysed by phosphatidate cytidylyltransferase: K4G22_24065.
Step 2: CDP-diacylglycerol <=> Phosphatidylserine. CDP-diacylglycerol + L-Serine <=> CMP + Phosphatidylserine (R01800, EC 2.7.8.8). Catalysed by CDP-diacylglycerol---serine O-phosphatidyltransferase: K4G22_25605.
Step 3: Phosphatidylserine <=> Phosphatidylethanolamine. Phosphatidylserine <=> Phosphatidylethanolamine + CO2 (R02055, EC 4.1.1.65). Catalysed by phosphatidylserine decarboxylase: K4G22_25610.

Reaction sequence 43:
Step 1: D-Fructose 6-phosphate <=> D-Mannose 6-phosphate. D-Mannose 6-phosphate <=> D-Fructose 6-phosphate (R00772, EC 5.3.1.8). Catalysed by mannose-6-phosphate isomerase: manA (K4G22_18950).
Step 2: D-Mannose 6-phosphate <=> D-Mannose 1-phosphate (R01818, EC 5.4.2.8). Catalysed by phosphomannomutase: K4G22_09945, K4G22_18935; mannose-1-phosphate guanylyltransferase / phosphomannomutase: K4G22_00660.
Step 3: D-Mannose 1-phosphate <=> GDP-mannose. GTP + D-Mannose 1-phosphate <=> Diphosphate + GDP-mannose (R00885, EC 2.7.7.13). Catalysed by mannose-1-phosphate guanylyltransferase / phosphomannomutase: K4G22_00660.

Reaction sequence 44:
Step 1: Acetyl-CoA <=> Acetyl phosphate. Acetyl-CoA + Orthophosphate <=> CoA + Acetyl phosphate (R00230, EC 2.3.1.8). Catalysed by phosphate acetyltransferase: pta (K4G22_06965).
Step 2: Acetyl phosphate <=> Acetate. ATP + Acetate <=> ADP + Acetyl phosphate (R00315, EC 2.7.2.1). Catalysed by acetate kinase: K4G22_06970.

Reaction sequence 45:
Step 1: GDP-mannose <=> GDP-4-dehydro-6-deoxy-D-mannose. GDP-mannose <=> GDP-4-dehydro-6-deoxy-D-mannose + H2O (R00888, EC 4.2.1.47). Catalysed by GDPmannose 4,6-dehydratase: gmd (K4G22_06050).
Step 2: GDP-4-dehydro-6-deoxy-D-mannose <=> GDP-L-fucose. GDP-L-fucose + NADP+ <=> GDP-4-dehydro-6-deoxy-D-mannose + NADPH + H+ (R05692, EC 1.1.1.271). Catalysed by GDP-L-fucose synthase: K4G22_06045.

Reaction sequence 46 (genes listed for only part of it):
Step 1: GTP <=> Formamidopyrimidine nucleoside triphosphate. GTP + H2O <=> Formamidopyrimidine nucleoside triphosphate (R00428, EC 3.5.4.16). Catalysed by GTP cyclohydrolase IA: folE (K4G22_16525).
Step 2: Formamidopyrimidine nucleoside triphosphate <=> 2,5-Diaminopyrimidine nucleoside triphosphate. Formamidopyrimidine nucleoside triphosphate + H2O <=> 2,5-Diaminopyrimidine nucleoside triphosphate + Formate (R05046, EC 3.5.4.16). Catalysed by GTP cyclohydrolase IA: folE.
Step 3: 2,5-Diaminopyrimidine nucleoside triphosphate <=> 2,5-Diamino-6-(5'-triphosphoryl-3',4'-trihydroxy-2'-oxopentyl)-amino-4-oxopyrimidine (R05048, EC 3.5.4.16). Catalysed by GTP cyclohydrolase IA: folE.
Step 4: 2,5-Diamino-6-(5'-triphosphoryl-3',4'-trihydroxy-2'-oxopentyl)-amino-4-oxopyrimidine <=> 7,8-Dihydroneopterin 3'-triphosphate. 7,8-Dihydroneopterin 3'-triphosphate + H2O <=> 2,5-Diamino-6-(5'-triphosphoryl-3',4'-trihydroxy-2'-oxopentyl)-amino-4-oxopyrimidine (R04639, EC 3.5.4.16). Catalysed by GTP cyclohydrolase IA: folE.
Step 5: 7,8-Dihydroneopterin 3'-triphosphate <=> Dihydroneopterin phosphate. Reaction R04638. No gene is listed for this step.
Step 6: Dihydroneopterin phosphate <=> 7,8-Dihydroneopterin. Reaction R04621. No gene is listed for this step.
* Alternative to steps 5-6: 7,8-Dihydroneopterin 3'-triphosphate <=> 7,8-Dihydroneopterin. 7,8-Dihydroneopterin 3'-triphosphate + 3 H2O <=> 7,8-Dihydroneopterin + 3 Orthophosphate (R04620, EC 3.1.3.1). Catalysed by alkaline phosphatase D: K4G22_09710, K4G22_18825.
Step 7: 7,8-Dihydroneopterin <=> 6-(Hydroxymethyl)-7,8-dihydropterin. 7,8-Dihydroneopterin <=> Glycolaldehyde + 6-(Hydroxymethyl)-7,8-dihydropterin (R03504, EC 4.1.2.25). Catalysed by 7,8-dihydroneopterin aldolase/epimerase/oxygenase: folB (K4G22_16580).
Step 8: 6-(Hydroxymethyl)-7,8-dihydropterin <=> 6-Hydroxymethyl-7,8-dihydropterin diphosphate. ATP + 6-(Hydroxymethyl)-7,8-dihydropterin <=> AMP + 6-Hydroxymethyl-7,8-dihydropterin diphosphate (R03503, EC 2.7.6.3). Catalysed by 2-amino-4-hydroxy-6-hydroxymethyldihydropteridine diphosphokinase: folK (K4G22_16575).
Step 9: From the product of step 7: 6-(Hydroxymethyl)-7,8-dihydropterin <=> Dihydropteroate. 6-(Hydroxymethyl)-7,8-dihydropterin + 4-Aminobenzoate <=> Dihydropteroate + H2O (R03066, EC 2.5.1.15). Catalysed by dihydropteroate synthase: folP (K4G22_16585).
Step 10: From the product of step 8: 6-Hydroxymethyl-7,8-dihydropterin diphosphate <=> Dihydropteroate. 6-Hydroxymethyl-7,8-dihydropterin diphosphate + 4-Aminobenzoate <=> Diphosphate + Dihydropteroate (R03067, EC 2.5.1.15). Catalysed by dihydropteroate synthase: folP.
Step 11: Dihydropteroate <=> Dihydrofolate. ATP + Dihydropteroate + L-Glutamate <=> ADP + Orthophosphate + Dihydrofolate (R02237, EC 6.3.2.12, 6.3.2.17). Catalysed by dihydrofolate synthase / folylpolyglutamate synthase: K4G22_21165.
Step 12: Dihydrofolate <=> Tetrahydrofolate. Reaction R00936 or R00939. No gene is listed for this step.

Reaction sequence 47 (genes listed for only part of it):
Step 1: Catechol <=> 2-Hydroxymuconate semialdehyde. Reaction R00816. No gene is listed for this step.
Step 2: 2-Hydroxymuconate semialdehyde <=> 2-Hydroxymuconate. 2-Hydroxymuconate semialdehyde + NAD+ + H2O <=> 2-Hydroxymuconate + NADH + H+ (R02762, EC 1.2.1.85). Catalysed by aminomuconate-semialdehyde/2-hydroxymuconate-6-semialdehyde dehydrogenase: K4G22_29885.
Step 3: 2-Hydroxymuconate <=> gamma-Oxalocrotonate (R03966, EC 5.3.2.6). Catalysed by 4-oxalocrotonate tautomerase: K4G22_29890.
Step 4: gamma-Oxalocrotonate <=> 2-Hydroxy-2,4-pentadienoate. gamma-Oxalocrotonate <=> 2-Hydroxy-2,4-pentadienoate + CO2 (R02602, EC 4.1.1.77). Catalysed by 2-oxo-3-hexenedioate decarboxylase: K4G22_29945.
Step 5: 2-Hydroxy-2,4-pentadienoate <=> 4-Hydroxy-2-oxopentanoate. 2-Hydroxy-2,4-pentadienoate + H2O <=> 4-Hydroxy-2-oxopentanoate (R02601, EC 4.2.1.80). Catalysed by 2-keto-4-pentenoate hydratase: K4G22_29960.
Step 6: 4-Hydroxy-2-oxopentanoate <=> Pyruvate + Acetaldehyde. Acetaldehyde + Pyruvate <=> 4-Hydroxy-2-oxopentanoate (R00750, EC 4.1.3.39). Catalysed by 4-hydroxy 2-oxovalerate aldolase: dmpG (K4G22_29950).
Step 7: Acetaldehyde <=> Acetyl-CoA. Acetaldehyde + CoA + NAD+ <=> Acetyl-CoA + NADH + H+ (R00228, EC 1.2.1.10). Catalysed by acetaldehyde dehydrogenase: K4G22_29955.
Step 8: New starting compound: 4-Methylcatechol <=> 2-Hydroxy-5-methyl-cis,cis-muconic semialdehyde. Reaction R05295. No gene is listed for this step.
Step 9: 2-Hydroxy-5-methyl-cis,cis-muconic semialdehyde <=> 2-Hydroxy-5-methyl-cis,cis-muconate. 2-Hydroxy-5-methyl-cis,cis-muconic semialdehyde + NAD+ + H2O <=> 2-Hydroxy-5-methyl-cis,cis-muconate + NADH + H+ (R05353, EC 1.2.1.85). Catalysed by aminomuconate-semialdehyde/2-hydroxymuconate-6-semialdehyde dehydrogenase: K4G22_29885.
Step 10: 2-Hydroxy-5-methyl-cis,cis-muconate <=> 2-Oxo-5-methyl-cis-muconate (R05389, EC 5.3.2.6). Catalysed by 4-oxalocrotonate tautomerase: K4G22_29890.
Step 11: 2-Oxo-5-methyl-cis-muconate <=> 2-Hydroxy-cis-hex-2,4-dienoate. 2-Oxo-5-methyl-cis-muconate <=> 2-Hydroxy-cis-hex-2,4-dienoate + CO2 (R05374, EC 4.1.1.77). Catalysed by 2-oxo-3-hexenedioate decarboxylase: K4G22_29945.
Step 12: 2-Hydroxy-cis-hex-2,4-dienoate <=> 4-Hydroxy-2-oxohexanoic acid. Reaction R05864. No gene is listed for this step.
Step 13: 4-Hydroxy-2-oxohexanoic acid <=> Pyruvate + Propanal. Reaction R05298. No gene is listed for this step.
Step 14: Propanal <=> Propanoyl-CoA. Reaction R09097. No gene is listed for this step.

Reaction sequence 48 (genes listed for only part of it):
Step 1: CO2 + D-Ribulose 1,5-bisphosphate <=> 3-Phospho-D-glycerate. Reaction R00024. No gene is listed for this step.
Step 2: 3-Phospho-D-glycerate <=> 3-Phospho-D-glyceroyl phosphate. Reaction R01512. No gene is listed for this step.
Step 3: 3-Phospho-D-glyceroyl phosphate <=> D-Glyceraldehyde 3-phosphate. D-Glyceraldehyde 3-phosphate + Orthophosphate + NAD+ <=> 3-Phospho-D-glyceroyl phosphate + NADH + H+ (R01061, EC 1.2.1.12). Catalysed by glyceraldehyde 3-phosphate dehydrogenase (phosphorylating): gap (K4G22_04565), gap (K4G22_27820).
Step 4: D-Glyceraldehyde 3-phosphate <=> Glycerone phosphate. Reaction R01015. No gene is listed for this step.
Step 5: D-Glyceraldehyde 3-phosphate + Glycerone phosphate <=> D-Fructose 1,6-bisphosphate. D-Fructose 1,6-bisphosphate <=> Glycerone phosphate + D-Glyceraldehyde 3-phosphate (R01068, EC 4.1.2.13). Catalysed by fructose-bisphosphate aldolase, class II: fbaA (K4G22_12990), K4G22_17010.
Step 6: D-Fructose 1,6-bisphosphate <=> D-Fructose 6-phosphate. D-Fructose 1,6-bisphosphate + H2O <=> D-Fructose 6-phosphate + Orthophosphate (R00762, EC 3.1.3.11). Catalysed by fructose-1,6-bisphosphatase II: glpX (K4G22_09350).
Step 7: D-Fructose 6-phosphate + D-Glyceraldehyde 3-phosphate <=> D-Erythrose 4-phosphate + D-Xylulose 5-phosphate. Reaction R01067 (tkt, K4G22_28895, K4G22_30550), as in step 8 of reaction sequence 3.
Step 8: D-Erythrose 4-phosphate + Glycerone phosphate <=> Sedoheptulose 1,7-bisphosphate. Sedoheptulose 1,7-bisphosphate <=> Glycerone phosphate + D-Erythrose 4-phosphate (R01829, EC 4.1.2.13). Catalysed by fructose-bisphosphate aldolase, class II: fbaA, K4G22_17010.
Step 9: From the product of step 7: D-Erythrose 4-phosphate + D-Fructose 6-phosphate <=> Sedoheptulose 7-phosphate + D-Glyceraldehyde 3-phosphate. Reaction R08575 (tal), as in step 7 of reaction sequence 3.
Step 10: From the product of step 8: Sedoheptulose 1,7-bisphosphate <=> Sedoheptulose 7-phosphate. Reaction R01845. No gene is listed for this step.
Step 11: Sedoheptulose 7-phosphate + D-Glyceraldehyde 3-phosphate <=> D-Ribose 5-phosphate + D-Xylulose 5-phosphate. Reaction R01641 (tkt, K4G22_28895, K4G22_30550), as in step 6 of reaction sequence 3.
Step 12: D-Ribose 5-phosphate <=> D-Ribulose 5-phosphate. Reaction R01056 (K4G22_21090), as in step 5 of reaction sequence 3.
Step 13: From the product of step 11: D-Xylulose 5-phosphate <=> D-Ribulose 5-phosphate. Reaction R01529 (rpe), as in step 4 of reaction sequence 3.
Step 14: D-Ribulose 5-phosphate <=> D-Ribulose 1,5-bisphosphate. Reaction R01523. No gene is listed for this step.

Reaction sequence 49 (genes listed for only part of it):
Step 1: alpha-D-Glucose <=> alpha-D-Glucose 6-phosphate. ATP + alpha-D-Glucose <=> ADP + alpha-D-Glucose 6-phosphate (R01786, EC 2.7.1.2). Catalysed by glucokinase: K4G22_00180, K4G22_05405, K4G22_17020, K4G22_25445.
Step 2: alpha-D-Glucose 6-phosphate <=> D-Fructose 6-phosphate. Reaction R13199 (pgi), as in step 9 of reaction sequence 3.
Step 3: D-Fructose 6-phosphate <=> D-Fructose 1,6-bisphosphate. ATP + D-Fructose 6-phosphate <=> ADP + D-Fructose 1,6-bisphosphate (R00756, EC 2.7.1.11). Catalysed by ATP-dependent phosphofructokinase / diphosphate-dependent phosphofructokinase: K4G22_06960.
Step 4: D-Fructose 1,6-bisphosphate <=> Glycerone phosphate + D-Glyceraldehyde 3-phosphate. Reaction R01068 (fbaA, K4G22_17010), as in step 5 of reaction sequence 48.
Step 5: Glycerone phosphate <=> D-Glyceraldehyde 3-phosphate. Reaction R01015. No gene is listed for this step.
Step 6: D-Glyceraldehyde 3-phosphate <=> 3-Phospho-D-glyceroyl phosphate. Reaction R01061 (gap), as in step 3 of reaction sequence 48.
Step 7: 3-Phospho-D-glyceroyl phosphate <=> 3-Phospho-D-glycerate. Reaction R01512. No gene is listed for this step.
Step 8: 3-Phospho-D-glycerate <=> 2-Phospho-D-glycerate. 2-Phospho-D-glycerate <=> 3-Phospho-D-glycerate (R01518, EC 5.4.2.11, 5.4.2.12). Catalysed by 2,3-bisphosphoglycerate-dependent phosphoglycerate mutase: K4G22_11810; 2,3-bisphosphoglycerate-independent phosphoglycerate mutase: gpmI (K4G22_27890).
Step 9: 2-Phospho-D-glycerate <=> Phosphoenolpyruvate. 2-Phospho-D-glycerate <=> Phosphoenolpyruvate + H2O (R00658, EC 4.2.1.11). Catalysed by enolase 1/2/3: eno (K4G22_18580), eno (K4G22_27125).
Step 10: Phosphoenolpyruvate <=> Pyruvate. ATP + Pyruvate <=> ADP + Phosphoenolpyruvate (R00200, EC 2.7.1.40). Catalysed by pyruvate kinase: pyk (K4G22_04755), pyk (K4G22_06975).

Reaction sequence 50 (genes listed for only part of it):
Step 1: L-Aspartate <=> 4-Phospho-L-aspartate. Reaction R00480 (K4G22_15695), as in step 1 of reaction sequence 7.
Step 2: 4-Phospho-L-aspartate <=> L-Aspartate 4-semialdehyde. Reaction R02291 (K4G22_03710), as in step 2 of reaction sequence 7.
Step 3: L-Aspartate 4-semialdehyde <=> L-Homoserine. Reaction R01773 (K4G22_07285), as in step 3 of reaction sequence 16. Alternatively: Reaction R01775 (K4G22_07285), as in step 3 of reaction sequence 16.
Step 4: L-Homoserine <=> O-Succinyl-L-homoserine. Reaction R01777. No gene is listed for this step.
Step 5: O-Succinyl-L-homoserine <=> L-Cystathionine. O-Succinyl-L-homoserine + L-Cysteine <=> L-Cystathionine + Succinate (R03260, EC 2.5.1.48). Catalysed by cystathionine gamma-synthase: K4G22_09660.
Step 6: From the product of step 3: L-Homoserine <=> O-Phospho-L-homoserine. Reaction R01771 (thrB), as in step 4 of reaction sequence 16.
Step 7: O-Phospho-L-homoserine <=> L-Cystathionine. Reaction R13363. No gene is listed for this step.
Step 8: L-Cystathionine <=> L-Homocysteine. Reaction R01286. No gene is listed for this step.
Step 9: L-Homocysteine <=> L-Methionine. 5-Methyltetrahydrofolate + L-Homocysteine <=> Tetrahydrofolate + L-Methionine (R00946, EC 2.1.1.13). Catalysed by 5-methyltetrahydrofolate--homocysteine methyltransferase: metH (K4G22_02170). Alternatively: 5-Methyltetrahydropteroyltri-L-glutamate + L-Homocysteine <=> Tetrahydropteroyltri-L-glutamate + L-Methionine (R04405, EC 2.1.1.14). Catalysed by 5-methyltetrahydropteroyltriglutamate--homocysteine methyltransferase: metE (K4G22_19860).

Reaction sequence 51 (genes listed for only part of it):
Step 1: GTP <=> 2,5-Diamino-6-(5-phospho-D-ribosylamino)pyrimidin-4(3H)-one. GTP + 4 H2O <=> Formate + 2,5-Diamino-6-(5-phospho-D-ribosylamino)pyrimidin-4(3H)-one + 2 Orthophosphate (R00425, EC 3.5.4.25). Catalysed by 3,4-dihydroxy 2-butanone 4-phosphate synthase / GTP cyclohydrolase II: K4G22_01285.
Step 2: 2,5-Diamino-6-(5-phospho-D-ribosylamino)pyrimidin-4(3H)-one <=> 5-Amino-6-(5'-phosphoribosylamino)uracil. Reaction R03459. No gene is listed for this step.
Step 3: 5-Amino-6-(5'-phosphoribosylamino)uracil <=> 5-Amino-6-(5'-phospho-D-ribitylamino)uracil. Reaction R03458. No gene is listed for this step.
Step 4: 5-Amino-6-(5'-phospho-D-ribitylamino)uracil <=> 5-Amino-6-(1-D-ribitylamino)uracil. 5-Amino-6-(5'-phospho-D-ribitylamino)uracil + H2O <=> 5-Amino-6-(1-D-ribitylamino)uracil + Orthophosphate (R07280, EC 3.1.3.104). Catalysed by FMN hydrolase / 5-amino-6-(5-phospho-D-ribitylamino)uracil phosphatase: K4G22_06280.
Step 5: New starting compound: D-Ribulose 5-phosphate <=> L-3,4-Dihydroxybutan-2-one 4-phosphate. D-Ribulose 5-phosphate <=> L-3,4-Dihydroxybutan-2-one 4-phosphate + Formate (R07281, EC 4.1.99.12). Catalysed by 3,4-dihydroxy 2-butanone 4-phosphate synthase / GTP cyclohydrolase II: K4G22_01285.
Step 6: 5-Amino-6-(1-D-ribitylamino)uracil + L-3,4-Dihydroxybutan-2-one 4-phosphate <=> 6,7-Dimethyl-8-(D-ribityl)lumazine. 5-Amino-6-(1-D-ribitylamino)uracil + L-3,4-Dihydroxybutan-2-one 4-phosphate <=> 6,7-Dimethyl-8-(D-ribityl)lumazine + 2 H2O + Orthophosphate (R04457, EC 2.5.1.78). Catalysed by 6,7-dimethyl-8-ribityllumazine synthase: ribH (K4G22_01280).
Step 7: 6,7-Dimethyl-8-(D-ribityl)lumazine <=> Riboflavin. 2 6,7-Dimethyl-8-(D-ribityl)lumazine <=> Riboflavin + 5-Amino-6-(1-D-ribitylamino)uracil (R00066, EC 2.5.1.9). Catalysed by riboflavin synthase: K4G22_01295.
Step 8: Riboflavin <=> FMN. ATP + Riboflavin <=> ADP + FMN (R00549, EC 2.7.1.26). Catalysed by riboflavin kinase / FMN adenylyltransferase: K4G22_24310.
Step 9: FMN <=> FAD. ATP + FMN <=> Diphosphate + FAD (R00161, EC 2.7.7.2). Catalysed by riboflavin kinase / FMN adenylyltransferase: K4G22_24310.

Reaction sequence 52 (genes listed for only part of it):
Step 1: L-Leucine <=> 4-Methyl-2-oxopentanoate. L-Leucine + 2-Oxoglutarate <=> 4-Methyl-2-oxopentanoate + L-Glutamate (R01090, EC 2.6.1.42). Catalysed by branched-chain amino acid aminotransferase: K4G22_01680, K4G22_23675.
Step 2: 4-Methyl-2-oxopentanoate + Enzyme N6-(lipoyl)lysine => [Dihydrolipoyllysine-residue (2-methylpropanoyl)transferase] S-(3-methylbutanoyl)dihydrolipoyllysine. 4-Methyl-2-oxopentanoate + Thiamin diphosphate <=> 3-Methyl-1-hydroxybutyl-ThPP + CO2 (R07601, EC 1.2.4.4). Catalysed by 2-oxoisovalerate dehydrogenase E1 component subunit alpha: pdhA (K4G22_15455), pdhA (K4G22_30745), pdhA (K4G22_31425); 2-oxoisovalerate dehydrogenase E1 component subunit beta: K4G22_15460, K4G22_30740, K4G22_31420. Then: 3-Methyl-1-hydroxybutyl-ThPP + Enzyme N6-(lipoyl)lysine <=> [Dihydrolipoyllysine-residue (2-methylpropanoyl)transferase] S-(3-methylbutanoyl)dihydrolipoyllysine + Thiamin diphosphate (R07602, EC 1.2.4.4). Catalysed by 2-oxoisovalerate dehydrogenase E1 component subunit alpha: pdhA; 2-oxoisovalerate dehydrogenase E1 component subunit beta: K4G22_15460, K4G22_30740, K4G22_31420.
Step 3: [Dihydrolipoyllysine-residue (2-methylpropanoyl)transferase] S-(3-methylbutanoyl)dihydrolipoyllysine <=> 3-Methylbutanoyl-CoA + Enzyme N6-(dihydrolipoyl)lysine. 3-Methylbutanoyl-CoA + Enzyme N6-(dihydrolipoyl)lysine <=> CoA + [Dihydrolipoyllysine-residue (2-methylpropanoyl)transferase] S-(3-methylbutanoyl)dihydrolipoyllysine (R04097, EC 2.3.1.168). Catalysed by 2-oxoisovalerate dehydrogenase E2 component (dihydrolipoyl transacylase): K4G22_15465, K4G22_30735, K4G22_31415.
Step 4: Enzyme N6-(dihydrolipoyl)lysine <=> Enzyme N6-(lipoyl)lysine. Reaction R07618 (lpdA), as in step 6 of reaction sequence 2.
Step 5: From the product of step 3: 3-Methylbutanoyl-CoA <=> 3-Methylcrotonyl-CoA. Reaction R04095. No gene is listed for this step.
Step 6: 3-Methylcrotonyl-CoA <=> 3-Methylglutaconyl-CoA. ATP + 3-Methylcrotonyl-CoA + HCO3- <=> ADP + Orthophosphate + 3-Methylglutaconyl-CoA (R04138, EC 6.4.1.4). Catalysed by 3-methylcrotonyl-CoA carboxylase alpha subunit: K4G22_08790; 3-methylcrotonyl-CoA carboxylase beta subunit: K4G22_08795.
Step 7: 3-Methylglutaconyl-CoA <=> (S)-3-Hydroxy-3-methylglutaryl-CoA. Reaction R02085. No gene is listed for this step.
Step 8: (S)-3-Hydroxy-3-methylglutaryl-CoA <=> Acetoacetate. (S)-3-Hydroxy-3-methylglutaryl-CoA <=> Acetyl-CoA + Acetoacetate (R01360, EC 4.1.3.4). Catalysed by hydroxymethylglutaryl-CoA lyase: K4G22_08785.

Reaction sequence 53 (genes listed for only part of it):
Step 1: Oxaloacetate <=> Phosphoenolpyruvate. GTP + Oxaloacetate <=> GDP + Phosphoenolpyruvate + CO2 (R00431, EC 4.1.1.32). Catalysed by phosphoenolpyruvate carboxykinase (GTP): K4G22_09560. Alternatively: ITP + Oxaloacetate <=> IDP + Phosphoenolpyruvate + CO2 (R00726, EC 4.1.1.32). Catalysed by phosphoenolpyruvate carboxykinase (GTP): K4G22_09560.
Step 2: Phosphoenolpyruvate <=> 2-Phospho-D-glycerate. Reaction R00658 (eno), as in step 9 of reaction sequence 49.
Step 3: 2-Phospho-D-glycerate <=> 3-Phospho-D-glycerate. Reaction R01518 (K4G22_11810, gpmI), as in step 8 of reaction sequence 49.
Step 4: 3-Phospho-D-glycerate <=> 3-Phospho-D-glyceroyl phosphate. Reaction R01512. No gene is listed for this step.
Step 5: 3-Phospho-D-glyceroyl phosphate <=> D-Glyceraldehyde 3-phosphate. Reaction R01061 (gap), as in step 3 of reaction sequence 48.
Step 6: D-Glyceraldehyde 3-phosphate <=> Glycerone phosphate. Reaction R01015. No gene is listed for this step.
Step 7: Glycerone phosphate + D-Glyceraldehyde 3-phosphate <=> D-Fructose 1,6-bisphosphate. Reaction R01068 (fbaA, K4G22_17010), as in step 5 of reaction sequence 48.
Step 8: D-Fructose 1,6-bisphosphate <=> D-Fructose 6-phosphate. Reaction R00762 (glpX), as in step 6 of reaction sequence 48.

Reaction sequence 54 (genes listed for only part of it):
Step 1: Phosphoenolpyruvate + D-Erythrose 4-phosphate <=> 2-Dehydro-3-deoxy-D-arabino-heptonate 7-phosphate. Phosphoenolpyruvate + D-Erythrose 4-phosphate + H2O <=> 2-Dehydro-3-deoxy-D-arabino-heptonate 7-phosphate + Orthophosphate (R01826, EC 2.5.1.54). Catalysed by 3-deoxy-7-phosphoheptulonate synthase: K4G22_02675, K4G22_05375.
Step 2: 2-Dehydro-3-deoxy-D-arabino-heptonate 7-phosphate <=> 3-Dehydroquinate. 2-Dehydro-3-deoxy-D-arabino-heptonate 7-phosphate <=> 3-Dehydroquinate + Orthophosphate (R03083, EC 4.2.3.4). Catalysed by 3-dehydroquinate synthase: aroB (K4G22_01465).
Step 3: 3-Dehydroquinate <=> 3-Dehydroshikimate. 3-Dehydroquinate <=> 3-Dehydroshikimate + H2O (R03084, EC 4.2.1.10). Catalysed by 3-dehydroquinate dehydratase II: aroQ (K4G22_01460).
Step 4: 3-Dehydroshikimate <=> Shikimate. Reaction R02413. No gene is listed for this step.
Step 5: Shikimate <=> Shikimate 3-phosphate. ATP + Shikimate <=> ADP + Shikimate 3-phosphate (R02412, EC 2.7.1.71). Catalysed by shikimate kinase: K4G22_01470.
Step 6: Shikimate 3-phosphate <=> 5-O-(1-Carboxyvinyl)-3-phosphoshikimate. Phosphoenolpyruvate + Shikimate 3-phosphate <=> Orthophosphate + 5-O-(1-Carboxyvinyl)-3-phosphoshikimate (R03460, EC 2.5.1.19). Catalysed by 3-phosphoshikimate 1-carboxyvinyltransferase: aroA (K4G22_08720), aroA (K4G22_27895).
Step 7: 5-O-(1-Carboxyvinyl)-3-phosphoshikimate <=> Chorismate. 5-O-(1-Carboxyvinyl)-3-phosphoshikimate <=> Chorismate + Orthophosphate (R01714, EC 4.2.3.5). Catalysed by chorismate synthase: aroC (K4G22_01475).

Reaction sequence 55:
Step 1: Chorismate <=> Anthranilate. Chorismate + Ammonia <=> Anthranilate + Pyruvate + H2O (R00985, EC 4.1.3.27). Catalysed by anthranilate synthase component I: K4G22_04920. Alternatively: Chorismate + L-Glutamine <=> Anthranilate + Pyruvate + L-Glutamate (R00986, EC 4.1.3.27). Catalysed by anthranilate synthase component I: K4G22_04920.
Step 2: Anthranilate <=> N-(5-Phospho-D-ribosyl)anthranilate. N-(5-Phospho-D-ribosyl)anthranilate + Diphosphate <=> Anthranilate + 5-Phospho-alpha-D-ribose 1-diphosphate (R01073, EC 2.4.2.18). Catalysed by anthranilate phosphoribosyltransferase: trpD (K4G22_05455).
Step 3: N-(5-Phospho-D-ribosyl)anthranilate <=> 1-(2-Carboxyphenylamino)-1-deoxy-D-ribulose 5-phosphate (R03509, EC 5.3.1.24). Catalysed by phosphoribosyl isomerase A: priA.
Step 4: 1-(2-Carboxyphenylamino)-1-deoxy-D-ribulose 5-phosphate <=> Indoleglycerol phosphate. 1-(2-Carboxyphenylamino)-1-deoxy-D-ribulose 5-phosphate <=> Indoleglycerol phosphate + CO2 + H2O (R03508, EC 4.1.1.48). Catalysed by indole-3-glycerol phosphate synthase: trpC (K4G22_04905).
Step 5: Indoleglycerol phosphate <=> L-Tryptophan. L-Serine + Indoleglycerol phosphate <=> L-Tryptophan + D-Glyceraldehyde 3-phosphate + H2O (R02722, EC 4.2.1.20). Catalysed by tryptophan synthase alpha chain: trpA (K4G22_04895); tryptophan synthase beta chain: trpB (K4G22_04900).

Reaction sequence 56:
Step 1: L-Glutamine <=> Carbamoyl phosphate. Reaction R00575 (carB, carA), as in step 2 of reaction sequence 19.
Step 2: Carbamoyl phosphate <=> N-Carbamoyl-L-aspartate. Carbamoyl phosphate + L-Aspartate <=> Orthophosphate + N-Carbamoyl-L-aspartate (R01397, EC 2.1.3.2). Catalysed by aspartate carbamoyltransferase catalytic subunit: K4G22_01425.
Step 3: N-Carbamoyl-L-aspartate <=> (S)-Dihydroorotate. (S)-Dihydroorotate + H2O <=> N-Carbamoyl-L-aspartate (R01993, EC 3.5.2.3). Catalysed by dihydroorotase: K4G22_01420, K4G22_05975.
Step 4: (S)-Dihydroorotate <=> Orotate. (S)-Dihydroorotate + Quinone <=> Orotate + Hydroquinone (R01868, EC 1.3.5.2). Catalysed by dihydroorotate dehydrogenase: K4G22_01400.
Step 5: Orotate + 5-Phospho-alpha-D-ribose 1-diphosphate <=> Orotidine 5'-phosphate. Orotidine 5'-phosphate + Diphosphate <=> Orotate + 5-Phospho-alpha-D-ribose 1-diphosphate (R01870, EC 2.4.2.10). Catalysed by orotate phosphoribosyltransferase: pyrE (K4G22_12995).
Step 6: Orotidine 5'-phosphate <=> UMP. Orotidine 5'-phosphate <=> UMP + CO2 (R00965, EC 4.1.1.23). Catalysed by orotidine-5'-phosphate decarboxylase: pyrF (K4G22_01395).

Reaction sequence 57:
Step 1: 5-Amino-6-(1-D-ribitylamino)uracil <=> 5-Amino-5-(4-hydroxybenzyl)-6-(D-ribitylimino)-5,6-dihydrouracil. 5-Amino-6-(1-D-ribitylamino)uracil + L-Tyrosine + S-Adenosyl-L-methionine <=> 5-Amino-5-(4-hydroxybenzyl)-6-(D-ribitylimino)-5,6-dihydrouracil + Iminoglycine + L-Methionine + 5'-Deoxyadenosine (R12161, EC 2.5.1.147). Catalysed by FO synthase: K4G22_17625.
Step 2: 5-Amino-5-(4-hydroxybenzyl)-6-(D-ribitylimino)-5,6-dihydrouracil <=> 7,8-Didemethyl-8-hydroxy-5-deazariboflavin. 5-Amino-5-(4-hydroxybenzyl)-6-(D-ribitylimino)-5,6-dihydrouracil + S-Adenosyl-L-methionine <=> 7,8-Didemethyl-8-hydroxy-5-deazariboflavin + Ammonia + L-Methionine + 5'-Deoxyadenosine (R12162, EC 4.3.1.32). Catalysed by FO synthase: K4G22_17625.
Step 3: New starting compound: (2S)-2-Phospholactate <=> (2S)-Lactyl-2-diphospho-5'-guanosine. (2S)-2-Phospholactate + GTP <=> (2S)-Lactyl-2-diphospho-5'-guanosine + Diphosphate (R09397, EC 2.7.7.68). Catalysed by 2-phospho-L-lactate/phosphoenolpyruvate guanylyltransferase: cofC (K4G22_23805).
Step 4: (2S)-Lactyl-2-diphospho-5'-guanosine + 7,8-Didemethyl-8-hydroxy-5-deazariboflavin <=> Coenzyme F420-0. 7,8-Didemethyl-8-hydroxy-5-deazariboflavin + (2S)-Lactyl-2-diphospho-5'-guanosine <=> Coenzyme F420-0 + GMP (R09398, EC 2.7.8.28). Catalysed by LPPG:FO 2-phospho-L-lactate transferase: cofD (K4G22_18900).
Step 5: Coenzyme F420-0 <=> Coenzyme F420-1. Coenzyme F420-0 + GTP + L-Glutamate <=> Coenzyme F420-1 + GDP + Orthophosphate (R09399, EC 6.3.2.31). Catalysed by dehydro coenzyme F420 reductase / coenzyme F420-0:L-glutamate ligase / coenzyme F420-1:gamma-L-glutamate ligase: K4G22_18895.
Step 6: Coenzyme F420-1 <=> Coenzyme F420. Coenzyme F420-1 + GTP + L-Glutamate <=> Coenzyme F420 + GDP + Orthophosphate (R09400, EC 6.3.2.34). Catalysed by dehydro coenzyme F420 reductase / coenzyme F420-0:L-glutamate ligase / coenzyme F420-1:gamma-L-glutamate ligase: K4G22_18895.

Reaction sequence 58 (genes listed for only part of it):
Step 1: p-Xylene <=> 4-Methylbenzyl alcohol. Reaction R05288. No gene is listed for this step.
Step 2: 4-Methylbenzyl alcohol <=> p-Tolualdehyde. 4-Methylbenzyl alcohol + NAD+ <=> p-Tolualdehyde + NADH + H+ (R05282, EC 1.1.1.90). Catalysed by aryl-alcohol dehydrogenase: K4G22_14130.
Step 3: p-Tolualdehyde <=> Toluate. p-Tolualdehyde + NADP+ + H2O <=> Toluate + NADPH + H+ (R05289, EC 1.2.1.28). Catalysed by benzaldehyde dehydrogenase (NAD): K4G22_02755.
Step 4: New starting compound: o-Xylene <=> 2-Methylbenzyl alcohol. Reaction R05442. No gene is listed for this step.
Step 5: 2-Methylbenzyl alcohol <=> 2-Methylbenzaldehyde. 2-Methylbenzyl alcohol + NAD+ <=> 2-Methylbenzaldehyde + NADH + H+ (R05348, EC 1.1.1.90). Catalysed by aryl-alcohol dehydrogenase: K4G22_14130.
Step 6: 2-Methylbenzaldehyde <=> o-Toluate. 2-Methylbenzaldehyde + NADP+ + H2O <=> o-Toluate + NADPH + H+ (R05663, EC 1.2.1.28). Catalysed by benzaldehyde dehydrogenase (NAD): K4G22_02755.
Step 7: New starting compound: m-Xylene <=> 3-Methylbenzyl alcohol. Reaction R05443. No gene is listed for this step.
Step 8: 3-Methylbenzyl alcohol <=> 3-Methylbenzaldehyde. 3-Methylbenzyl alcohol + NAD+ <=> 3-Methylbenzaldehyde + NADH + H+ (R05347, EC 1.1.1.90). Catalysed by aryl-alcohol dehydrogenase: K4G22_14130.
Step 9: 3-Methylbenzaldehyde <=> m-Methylbenzoate. 3-Methylbenzaldehyde + NADP+ + H2O <=> m-Methylbenzoate + NADPH + H+ (R05664, EC 1.2.1.28). Catalysed by benzaldehyde dehydrogenase (NAD): K4G22_02755.

Reaction sequence 59 (genes listed for only part of it):
Step 1: Malonyl-[acyl-carrier protein] <=> Malonyl-[acp] methyl ester. Reaction R09543. No gene is listed for this step.
Step 2: Malonyl-[acp] methyl ester <=> 3-Ketoglutaryl-[acp] methyl ester. Malonyl-[acp] methyl ester + Malonyl-[acyl-carrier protein] <=> 3-Ketoglutaryl-[acp] methyl ester + CO2 + Acyl-carrier protein (R10115, EC 2.3.1.179). Catalysed by 3-oxoacyl-[acyl-carrier-protein] synthase II: K4G22_13495, K4G22_13505, K4G22_13530, K4G22_20425, K4G22_22755.
Step 3: 3-Ketoglutaryl-[acp] methyl ester <=> 3-Hydroxyglutaryl-[acp] methyl ester. 3-Ketoglutaryl-[acp] methyl ester + NADPH + H+ <=> 3-Hydroxyglutaryl-[acp] methyl ester + NADP+ (R10116, EC 1.1.1.100). Catalysed by 3-oxoacyl-[acyl-carrier protein] reductase: K4G22_00045, fabG (K4G22_00545), K4G22_00575, fabG (K4G22_04010), K4G22_11935, fabG (K4G22_13475), fabG (K4G22_20430), K4G22_26070, K4G22_29560.
Step 4: 3-Hydroxyglutaryl-[acp] methyl ester <=> Enoylglutaryl-[acp] methyl ester. 3-Hydroxyglutaryl-[acp] methyl ester <=> Enoylglutaryl-[acp] methyl ester + H2O (R10117, EC 4.2.1.59). Catalysed by 3-hydroxyacyl-[acyl-carrier-protein] dehydratase: K4G22_13480, K4G22_13520.
Step 5: Enoylglutaryl-[acp] methyl ester <=> Glutaryl-[acp] methyl ester. Reaction R10118. No gene is listed for this step.
Step 6: Glutaryl-[acp] methyl ester <=> 3-Ketopimeloyl-[acp] methyl ester. Glutaryl-[acp] methyl ester + Malonyl-[acyl-carrier protein] <=> 3-Ketopimeloyl-[acp] methyl ester + CO2 + Acyl-carrier protein (R10119, EC 2.3.1.179). Catalysed by 3-oxoacyl-[acyl-carrier-protein] synthase II: K4G22_13495, K4G22_13505, K4G22_13530, K4G22_20425, K4G22_22755.
Step 7: 3-Ketopimeloyl-[acp] methyl ester <=> 3-Hydroxypimeloyl-[acp] methyl ester. 3-Ketopimeloyl-[acp] methyl ester + NADPH + H+ <=> 3-Hydroxypimeloyl-[acp] methyl ester + NADP+ (R10120, EC 1.1.1.100). Catalysed by 3-oxoacyl-[acyl-carrier protein] reductase: K4G22_00045, fabG, K4G22_00575, K4G22_11935, K4G22_26070, K4G22_29560.
Step 8: 3-Hydroxypimeloyl-[acp] methyl ester <=> Enoylpimeloyl-[acp] methyl ester. 3-Hydroxypimeloyl-[acp] methyl ester <=> Enoylpimeloyl-[acp] methyl ester + H2O (R10121, EC 4.2.1.59). Catalysed by 3-hydroxyacyl-[acyl-carrier-protein] dehydratase: K4G22_13480, K4G22_13520.
Step 9: Enoylpimeloyl-[acp] methyl ester <=> Pimeloyl-[acyl-carrier protein] methyl ester. Reaction R10122. No gene is listed for this step.

The pathway described above: Metabolic pathways - Streptomyces profundus
KEGG pathway sprf01100
